Homologous recombination - Bacillus cereus 03BB102
KEGG pathway bcx03440
Organism: Bacillus cereus 03BB102 (Prokaryotes > Bacteria > Bacilli > Bacillus)
Derived from the reference map by orthology, which does not show that the pathway is active here.
Class: Genetic Information Processing > Replication and repair

Homologous recombination (HR) is essential for the accurate repair of DNA double-strand breaks (DSBs), potentially lethal lesions. HR takes place in the late S-G2 phase of the cell cycle and involves the generation of a single-stranded region of DNA, followed by strand invasion, formation of a Holliday junction, DNA synthesis using the intact strand as a template, branch migration and resolution. It is investigated that RecA/Rad51 family proteins play a central role. The breast cancer susceptibility protein Brca2 and the RecQ helicase BLM (Bloom syndrome mutated) are tumor suppressors that maintain genome integrity, at least in part, through HR.

Genes:
- recJ (BCA_4520): single-stranded-DNA-specific exonuclease RecJ [K07462; EC 3.1.-.-]
- ssb2 (BCA_2256): single-stranded DNA-binding protein [K03111]
- ssb1 (BCA_5628): single-stranded DNA-binding protein [K03111]
- recF (BCA_0004): DNA replication and repair protein RecF [K03629]
- recO (BCA_4409): DNA repair protein RecO [K03584]
- recR (BCA_0028): recombination protein RecR [K06187]
- recA (BCA_3876): RecA protein [K03553]
- polA (BCA_4697): DNA-directed DNA polymerase [K02335; EC 2.7.7.7]
- ruvA (BCA_4532): Holliday junction DNA helicase RuvA [K03550]
- ruvB (BCA_4531): Holliday junction DNA helicase RuvB [K03551; EC 5.6.2.4]
- recG (BCA_3955): ATP-dependent DNA helicase RecG [K03655; EC 5.6.2.4]
- BCA_4506: putative helicase [K03581; EC 3.1.11.5]
- dnaE (BCA_4714): DNA polymerase III, alpha subunit [K02337; EC 2.7.7.7]
- BCA_3914: DNA polymerase III, PolC-type [K03763; EC 2.7.7.7]
- BCA_3917: DNA polymerase III, PolC-type [K03763; EC 2.7.7.7]
- dnaN1 (BCA_0002): DNA polymerase III, beta subunit [K02338; EC 2.7.7.7]
- dnaN2 (BCA_2773): DNA polymerase III, beta subunit [K02338; EC 2.7.7.7]
- dnaX (BCA_0026): DNA polymerase III, gamma and tau subunits [K02343; EC 2.7.7.7]
- holA (BCA_4434): DNA polymerase III, delta subunit [K02340; EC 2.7.7.7]
- holB (BCA_0040): DNA polymerase III, delta prime subunit [K02341; EC 2.7.7.7]
- BCA_3704: putative DNA polymerase III, epsilon subunit [K02342; EC 2.7.7.7]
- priA (BCA_3968): primosomal protein N' [K04066; EC 5.6.2.4]
